Gut microbiome atlas model msp_0659: Chloroalkane and chloroalkene degradation
Organism: Caecibacter massiliensis == Megasphaera hexanoica (metagenomic species pangenome msp_0659)
6 reactions.
The model file names no subsystems; reactions are grouped by the subsystem or pathway that their identifiers have in BiGG, VMH, KEGG or MetaCyc, so a group may be only a fragment of its pathway.

reaction | equation | compartment | EC | gene rule | PMID
Chloroacetaldehyde:NAD+ oxidoreductase | H2O + NAD + 2-Chloroethanal -> NADH + 2 H+ + Chloroacetic acid | cytosol | 1.2.1.3 | - | -
rxn06926 | H2O + ATP + H+ + Ethyne + Reducedferredoxin <-> ADP + Phosphate + Ethylene + Oxidizedferredoxin | cytosol | 1.18.6.1 | - | -
trans-3-Chloro-2-propene-1-ol:NAD+ oxidoreductase | NAD + trans-3-Chloro-2-propene-1-ol <-> NADH + H+ + 3-Chloroallyl aldehyde | cytosol | 1.1.1.1 | - | -
rxn03552 | H2O + 3-Chloroallyl aldehyde -> 3 H+ + trans-3-Chloroacrylic acid | cytosol | 1.2.1.3 | - | -
cis-3-Chloro-2-propene-1-ol:NAD+ oxidoreductase | NAD + cis-3-Chloro-2-propene-1-ol <-> NADH + H+ + cis-3-Chloroallyl aldehyde | cytosol | 1.1.1.1 | - | -
rxn06890 | H2O + cis-3-Chloroallyl aldehyde -> 3 H+ + cis-3-Chloroacrylic acid | cytosol | 1.2.1.3 | - | -